Cardiolipin Biosynthesis CL(i-14:0/i-14:0/a-25:0/i-18:0) (SMP0062394, PW063346)

Organism: Homo sapiens
Category: Disease

Summary:
Cardiolipin (CL) is an important component of the inner mitochondrial membrane where it constitutes about 20% of the total lipid composition. It is essential for the optimal function of numerous enzymes that are involved in mitochondrial energy metabolism. (Wikipedia) Cardiolipin biosynthesis occurs mainly in the mitochondria, but there also exists an alternative synthesis route for CDP-diacylglycerol that takes place in the endoplasmic reticulum. This second route may supplement this pathway. All membrane-localized enzymes are coloured dark green in the image. First, dihydroxyacetone phosphate (or glycerone phosphate) from glycolysis is used by the cytosolic enzyme glycerol-3-phosphate dehydrogenase [NAD(+)] to synthesize sn-glycerol 3-phosphate. Second, the mitochondrial outer membrane enzyme glycerol-3-phosphate acyltransferase esterifies an acyl-group to the sn-1 position of sn-glycerol 3-phosphate to form 1-acyl-sn-glycerol 3-phosphate (lysophosphatidic acid or LPA). Third, the enzyme 1-acyl-sn-glycerol-3-phosphate acyltransferase converts LPA into phosphatidic acid (PA or 1,2-diacyl-sn-glycerol 3-phosphate) by esterifying an acyl-group to the sn-2 position of the glycerol backbone. PA is then transferred to the inner mitochondrial membrane to continue cardiolipin synthesis. Fourth, magnesium-dependent phosphatidate cytidylyltransferase catalyzes the conversion of PA into CDP-diacylglycerol. Fifth, CDP-diacylglycerol--glycerol-3-phosphate 3-phosphatidyltransferase synthesizes phosphatidylglycerophosphate (PGP). Sixth, phosphatidylglycerophosphatase and protein-tyrosine phosphatase dephosphorylates PGP to form phosphatidylglycerol (PG). Last, cardiolipin synthase catalyzes the synthesis of cardiolipin by transferring a phosphatidyl group from a second CDP-diacylglycerol to PG. It requires a divalent metal cation cofactor. Newly synthesized cardiolipins undergo remodeling, a process carried out by the enzyme tafazzin. A mutated tafazzin gene disrupts this post-synthetic remodeling and causes Barth syndrome (BTHS), an X-linked human disease (PMID: 16973164). BTHS patients seem to lack acyl specificity and consequently, many potential cardiolipin species can exist (PMID: 16226238).

Proteins:
Phosphatidate cytidylyltransferase 2 (CDS2, O95674); Cardiolipin synthase (CRLS1, Q9UJA2); CDP-diacylglycerol--glycerol-3-phosphate 3-phosphatidyltransferase, mitochondrial (PGS1, Q32NB8); Glycerol-3-phosphate acyltransferase 1, mitochondrial (GPAM, Q9HCL2); Glycerol-3-phosphate dehydrogenase [NAD(+)], cytoplasmic (GPD1, P21695); Phosphatidylglycerophosphatase and protein-tyrosine phosphatase 1 (PTPMT1, Q8WUK0); 1-acyl-sn-glycerol-3-phosphate acyltransferase epsilon (AGPAT5, Q9NUQ2)

Metabolites:
CDP-DG(a-25:0/i-18:0); CDP-DG(i-14:0/i-14:0); CL(i-14:0/i-14:0/a-25:0/i-18:0); Coenzyme A; Cytidine monophosphate; Cytidine triphosphate; Dihydroxyacetone phosphate; Glycerol 3-phosphate; Hydrogen Ion; Isotetradecanoyl-CoA; LPA(i-14:0/0:0); NAD; NADH; PA(i-14:0/i-14:0); PG(i-14:0/i-14:0); PGP(i-14:0/i-14:0); Phosphate; Pyrophosphate; Water

Reactions and transport:
1. NADH + Dihydroxyacetone phosphate + Hydrogen Ion => NAD + Glycerol 3-phosphate; catalyst: Glycerol-3-phosphate dehydrogenase [NAD(+)], cytoplasmic (GPD1)
2. Isotetradecanoyl-CoA + Glycerol 3-phosphate => Coenzyme A + LPA(i-14:0/0:0); catalyst: Glycerol-3-phosphate acyltransferase 1, mitochondrial (GPAM)
3. LPA(i-14:0/0:0) + Isotetradecanoyl-CoA => Coenzyme A + PA(i-14:0/i-14:0); catalyst: 1-acyl-sn-glycerol-3-phosphate acyltransferase epsilon (AGPAT5)
4. PA(i-14:0/i-14:0) + Cytidine triphosphate => CDP-DG(i-14:0/i-14:0) + Pyrophosphate; catalyst: Phosphatidate cytidylyltransferase 2 (CDS2); EC 2.7.7.41
5. CDP-DG(i-14:0/i-14:0) + Glycerol 3-phosphate => Cytidine monophosphate + PGP(i-14:0/i-14:0); catalyst: CDP-diacylglycerol--glycerol-3-phosphate 3-phosphatidyltransferase, mitochondrial (PGS1); EC 2.7.8.5
6. PGP(i-14:0/i-14:0) + Water => PG(i-14:0/i-14:0) + Phosphate; catalyst: Phosphatidylglycerophosphatase and protein-tyrosine phosphatase 1 (PTPMT1)
7. PG(i-14:0/i-14:0) + CDP-DG(a-25:0/i-18:0) => Cytidine monophosphate + CL(i-14:0/i-14:0/a-25:0/i-18:0); catalyst: Cardiolipin synthase (CRLS1)

Linked pathways:
Glycolysis via Dihydroxyacetone phosphate

References:
PMID 16678169, PMID 21173190, PMID 22409430, PMID 18238778, PMID 16460752, PMID 24549054, PMID 7772607, PMID 14702039, PMID 17974005